Prevotella copri CB7 DSM 18205 (petemeng/metagenomics-best-practices): Transport
Organism: Segatella copri DSM 18205
10 reactions.
The model file names no subsystems; reactions are grouped by the subsystem or pathway that their identifiers have in BiGG, VMH, KEGG or MetaCyc, so a group may be only a fragment of its pathway.

1. Folate Transport by Oats, periplasmatic (FOLOAT2tcpp)
   Folate [periplasm] + sulfate [cytosol] <-> Folate [cytosol] + sulfate [periplasm]

2. Diphosphate diffusion extracellular to periplasm (PPItex)
   Diphosphate [extracellular space] <-> Diphosphate [periplasm]

3. R-6-Hydroxywarfarin Glucuronate diffusion extracellular to periplasm (R_6OH_WARF_GLCtex)
   R-6-Hydroxywarfarin Glucuronate [extracellular space] <-> R-6-Hydroxywarfarin Glucuronate [periplasm]

4. R-6-Hydroxywarfarin diffusion extracellular to periplasm (R_6OH_WARFtex)
   R-6-Hydroxywarfarin [extracellular space] <-> R-6-Hydroxywarfarin [periplasm]

5. R-7-Hydroxy Warfarin Glucuronate diffusion extracellular to periplasm (R_7OH_WARF_GLCtex)
   R-7-Hydroxy Warfarin Glucuronate [extracellular space] <-> R-7-Hydroxy Warfarin Glucuronate [periplasm]

6. R-7-Hydroxywarfarin diffusion extracellular to periplasm (R_7OH_WARFtex)
   R-7-Hydroxywarfarin [extracellular space] <-> R-7-Hydroxywarfarin [periplasm]

7. R-8-Hydroxywarfarin Glucuronate diffusion extracellular to periplasm (R_8OH_WARF_GLCtex)
   R-8-Hydroxywarfarin Glucuronate [extracellular space] <-> R-8-Hydroxywarfarin Glucuronate [periplasm]

8. R-8-Hydroxywarfarin diffusion extracellular to periplasm (R_8OH_WARFtex)
   R-8-Hydroxywarfarin [extracellular space] <-> R-8-Hydroxywarfarin [periplasm]

9. Octadecanoate transport via proton symport, periplasmatic (OCDCAt2pp)
   H+ [periplasm] + octadecanoate (n-C18:0) [periplasm] -> H+ [cytosol] + octadecanoate (n-C18:0) [cytosol]

10. Tetradecanoate transport via proton symport, periplasmatic (TTDCAt2pp)
   H+ [periplasm] + tetradecanoate (n-C14:0) [periplasm] -> H+ [cytosol] + tetradecanoate (n-C14:0) [cytosol]